De Novo Triacylglycerol Biosynthesis TG(21:0/i-22:0/17:0) (SMP0035959, PW036861)

Organism: Homo sapiens
Category: Metabolic

Description:
A triglyceride (TG, triacylglycerol, TAG, or triacylglyceride) is an ester derived from glycerol and three fatty acids. Triglycerides are the main constituents of body fat in humans and other animals, as well as vegetable fat. They are also present in the blood to enable the bidirectional transference of adipose fat and blood glucose from the liver, and are a major component of human skin oils. (Wikipedia) De novo biosynthesis of triglycerides is also known as the phosphatidic acid pathway, and it is mainly associated with the liver and adipose tissue. All membrane-localized enzymes are coloured dark green in the image. First, dihydroxyacetone phosphate (or glycerone phosphate) from glycolysis is used by the cytosolic enzyme glycerol-3-phosphate dehydrogenase [NAD(+)] to synthesize sn-glycerol 3-phosphate. Second, the mitochondrial outer membrane enzyme glycerol-3-phosphate acyltransferase esterifies an acyl-group to the sn-1 position of sn-glycerol 3-phosphate to form 1-acyl-sn-glycerol 3-phosphate (lysophosphatidic acid or LPA). The next three steps are localized to the endoplasmic reticulum membrane. The enzyme 1-acyl-sn-glycerol-3-phosphate acyltransferase converts LPA into phosphatidic acid (1,2-diacyl-sn-glycerol 3-phosphate) by esterifying an acyl-group to the sn-2 position of the glycerol backbone. Next, magnesium-dependent phosphatidate phosphatase catalyzes the conversion of phosphatidic acid into diacylglycerol. Last, the enzyme diacylglycerol O-acyltransferase synthesizes triacylglycerol from diacylglycerol and a fatty acyl-CoA.

Proteins:
Glycerol-3-phosphate acyltransferase 1, mitochondrial (GPAM, Q9HCL2); Glycerol-3-phosphate dehydrogenase [NAD(+)], cytoplasmic (GPD1, P21695); 1-acyl-sn-glycerol-3-phosphate acyltransferase alpha (AGPAT1, Q99943); Diacylglycerol O-acyltransferase 1 (DGAT1, O75907); Phosphatidate phosphatase LPIN1 (LPIN1, Q14693)

Metabolites:
Coenzyme A; DG(21:0/i-22:0/0:0); Dihydroxyacetone phosphate; Glycerol 3-phosphate; Heneicosanoyl-CoA; Heptadecanoyl-CoA; Hydrogen Ion; Isodocosanoyl-CoA; LPA(21:0/0:0); NAD; NADH; PA(21:0/i-22:0); Phosphate; TG(21:0/i-22:0/17:0); Water

Reactions:
1. NADH + Dihydroxyacetone phosphate + Hydrogen Ion => NAD + Glycerol 3-phosphate; enzyme: Glycerol-3-phosphate dehydrogenase [NAD(+)], cytoplasmic (GPD1)
2. Heneicosanoyl-CoA + Glycerol 3-phosphate => Coenzyme A + LPA(21:0/0:0); enzyme: Glycerol-3-phosphate acyltransferase 1, mitochondrial (GPAM)
3. LPA(21:0/0:0) + Isodocosanoyl-CoA => Coenzyme A + PA(21:0/i-22:0); enzyme: 1-acyl-sn-glycerol-3-phosphate acyltransferase alpha (AGPAT1)
4. Water + PA(21:0/i-22:0) => DG(21:0/i-22:0/0:0) + Phosphate; enzyme: Phosphatidate phosphatase LPIN1 (LPIN1)
5. Heptadecanoyl-CoA + DG(21:0/i-22:0/0:0) => Coenzyme A + TG(21:0/i-22:0/17:0); enzyme: Diacylglycerol O-acyltransferase 1 (DGAT1)

Linked pathways:
Glycolysis via Dihydroxyacetone phosphate

References:
PMID 18238778, PMID 21873652, PMID 16214399, PMID 8944226, PMID 24549054, PMID 7772607, PMID 14702039, PMID 17974005